One subsystem of Results_151015_negative_control_0.25_iMM904_NADcorrected_1127_FTHFLm (tlawrence3/Tasmanian-Devil), a genome-scale metabolic model of Saccharomyces cerevisiae S288C: 15 reactions.
The model file names no subsystems; reactions are grouped by the subsystem or pathway that their identifiers have in BiGG, VMH, KEGG or MetaCyc, so a group may be only a fragment of its pathway.

- O_Acetylcarnitine [peroxisome] -> O_Acetylcarnitine [cytosol]. Acetylcarnitine transport out of peroxisome, no gene assigned.
- 2_Oxoglutarate [cytosol] <-> 2_Oxoglutarate [peroxisome]. AKG transporter  peroxisome, no gene assigned.
- L_Aspartate [cytosol] + L_Glutamate [peroxisome] <-> L_Aspartate [peroxisome] + L_Glutamate [cytosol]. Aspartate glutamate peroxisomal shuttle, no gene assigned.
- O_Acetylcarnitine [peroxisome] + L_Carnitine [cytosol] -> O_Acetylcarnitine [cytosol] + L_Carnitine [peroxisome]. Carnitine acetylcarnitine carrier  peroxisomal, no gene assigned.
- L_Carnitine [cytosol] -> L_Carnitine [peroxisome]. Carnitine transport into peroxsiome, no gene assigned.
- L_Cystathionine [cytosol] <-> L_Cystathionine [peroxisome]. Cystathione peroxisomal transport, no gene assigned.
- Glyoxylate [cytosol] <-> Glyoxylate [peroxisome]. Glyoxylate transport  peroxisomal, no gene assigned.
- H2O [cytosol] <-> H2O [peroxisome]. H2O transport  peroxisomal, no gene assigned.
- H [cytosol] + L_Homocysteine [cytosol] <-> H [peroxisome] + L_Homocysteine [peroxisome]. Homocysteine peroxisomal transport via proton symport, no gene assigned.
- Ammonium [cytosol] <-> Ammonium [peroxisome]. Ammonia peroxisomal transport, no gene assigned.
- H [cytosol] + Phosphate [cytosol] <-> H [peroxisome] + Phosphate [peroxisome]. Phosphate peroxisomal transport via proton symport, no gene assigned.
- Oxidized_thioredoxin [cytosol] <-> Oxidized_thioredoxin [peroxisome]. Oxidized thioredoxin peroxisomal transport via diffusion, no gene assigned.
- Reduced_thioredoxin [cytosol] <-> Reduced_thioredoxin [peroxisome]. Reduced thioredoxin peroxisomal transport via diffusion, no gene assigned.
- Citrate [peroxisome] + L_Malate [cytosol] <-> Citrate [cytosol] + L_Malate [peroxisome]. Citratemalate antiport into peroxisome, no gene assigned.
- L_Malate [peroxisome] + Oxaloacetate [cytosol] <-> L_Malate [cytosol] + Oxaloacetate [peroxisome]. Malateoxaloacetate shuttle, no gene assigned.

Subsystem: Transport, Peroxisomal